KBase model GCF_000470775.1: Glycolysis / Gluconeogenesis
Organism: Leifsonia xyli subsp. cynodontis DSM 46306
17 reactions and 22 genes.
The model file names no subsystems; reactions are grouped by the subsystem or pathway that their identifiers have in BiGG, VMH, KEGG or MetaCyc, so a group may be only a fragment of its pathway.

reaction | equation | compartment | EC | gene rule | PMID
rxn00148_c0: ATP:pyruvate 2-O-phosphotransferase | ATP + Pyruvate <=> ADP + Phosphoenolpyruvate + H+ | cytosol | 2.7.1.40 | O159_RS05585 | -
rxn00459_c0: 2-phospho-D-glycerate hydro-lyase (phosphoenolpyruvate-forming) | 2-Phospho-D-glycerate <=> H2O + Phosphoenolpyruvate | cytosol | 4.2.1.11 | O159_RS08940 | -
rxn00781_c0: D-Glyceraldehyde-3-phosphate:NAD+ oxidoreductase(phosphorylating) | NAD + Phosphate + Glyceraldehyde3-phosphate <=> NADH + H+ + 1,3-Bisphospho-D-glycerate | cytosol | 1.2.1.12, 1.2.1.59 | O159_RS05690 | -
rxn01100_c0: ATP:3-phospho-D-glycerate 1-phosphotransferase | ATP + 3-Phosphoglycerate <=> ADP + 1,3-Bisphospho-D-glycerate | cytosol | 2.7.2.3 | O159_RS05695 | -
rxn00305_c0: GTP:oxaloacetate carboxy-lyase (adding GTP;phosphoenolpyruvate-forming) | Oxaloacetate + GTP => CO2 + GDP + Phosphoenolpyruvate | cytosol | 4.1.1.32 | O159_RS01905 | -
rxn00747_c0: D-glyceraldehyde-3-phosphate aldose-ketose-isomerase | Glyceraldehyde3-phosphate <=> Glycerone-phosphate | cytosol | 5.3.1.1 | O159_RS05700 | -
rxn01169_c0: ATP:beta-D-glucose 6-phosphotransferase | ATP + beta-D-Glucose <=> ADP + H+ + beta-D-Glucose 6-phosphate | cytosol | 2.7.1.1, 2.7.1.2 | O159_RS07495 | -
rxn02380_c0: beta-D-Glucose 6-phosphate ketol-isomerase | beta-D-Glucose 6-phosphate <=> D-fructose-6-phosphate | cytosol | 5.3.1.9 | O159_RS05730 | -
rxn01977_c0: alpha-D-Glucose 6-phosphate ketol-isomerase | D-glucose-6-phosphate <=> beta-D-Glucose 6-phosphate | cytosol | 5.1.3.15, 5.3.1.9 | O159_RS05730 | -
rxn01106_c0: 2-Phospho-D-glycerate 2,3-phosphomutase | 2-Phospho-D-glycerate <=> 3-Phosphoglycerate | cytosol | 5.4.2.1, 5.4.2.11, 5.4.2.12 | O159_RS02880 | -
rxn00543_c0: Ethanol:NAD+ oxidoreductase | NAD + Ethanol <=> NADH + H+ + Acetaldehyde | cytosol | 1.1.1.1, 1.1.1.71 | O159_RS04320 and O159_RS04230 | -
rxn00506_c0: Acetaldehyde:NAD+ oxidoreductase | H2O + NAD + Acetaldehyde => NADH + Acetate + 2 H+ | cytosol | 1.2.1.3, 1.2.1.5 | O159_RS03505 and O159_RS03510 and O159_RS04285 | -
rxn00175_c0: Acetate:CoA ligase (AMP-forming) | ATP + CoA + Acetate <=> PPi + AMP + Acetyl-CoA + H+ | cytosol | 6.2.1.1 | O159_RS10695 | -
rxn01871_c0: acetyl-CoA:enzyme N6-(dihydrolipoyl)lysine S-acetyltransferase | Acetyl-CoA + Dihydrolipoamide <=> CoA + S-Acetyldihydrolipoamide | cytosol | 2.3.1.12 | O159_RS12455 | -
rxn02342_c0: 2-(alpha-Hydroxyethyl)thiamine diphosphate:lipoamide | Lipoamide + 2-Hydroxyethyl-ThPP <=> TPP + S-Acetyldihydrolipoamide | cytosol | 1.2.4.1 | O159_RS06180 or (O159_RS12460 and O159_RS12465) | -
rxn00011_c0: pyruvate:thiamin diphosphate acetaldehydetransferase (decarboxylating) | Pyruvate + TPP + H+ => CO2 + 2-Hydroxyethyl-ThPP | cytosol | 1.2.4.1, 2.2.1.6, 4.1.1.1 | (O159_RS08080 and O159_RS08085) or O159_RS06180 or (O159_RS12460 and O159_RS12465) | -
rxn00704_c0: alpha-D-Glucose 1-phosphate 1,6-phosphomutase | Glucose-1-phosphate <=> D-glucose-6-phosphate | cytosol | 5.4.2.2, 5.4.2.5 | O159_RS11565 | -

Genes: O159_RS06180, O159_RS12460, O159_RS12465, O159_RS05585, O159_RS05690, O159_RS03505, O159_RS03510, O159_RS04285, O159_RS01905, O159_RS05730, O159_RS05700, O159_RS12455, O159_RS07495, O159_RS05695, O159_RS02880, O159_RS04320, O159_RS04230, O159_RS08080, O159_RS08085, O159_RS08940, O159_RS10695, O159_RS11565